Organism: Bos taurus
Category: Metabolite Pathway / Metabolic
Propagated by homology from SMP0037082

Reactions among these elements:
1. Dihydroxyacetone phosphate + NADH => Glycerol 3-phosphate + NAD; catalyst: Glycerol-3-phosphate dehydrogenase [NAD(+)], cytoplasmic (GPD1)
2. Nervonoyl-CoA + Glycerol 3-phosphate => Coenzyme A + LysoPA(24:1(15Z)/0:0); catalyst: Glycerol-3-phosphate acyltransferase (GNPAT)
3. LysoPA(24:1(15Z)/0:0) + Oleoyl-CoA => Coenzyme A + PA(24:1(15Z)/18:1(9Z)); catalyst: 1-Acyl-sn-glycerol-3-phosphate acyltransferase
4. PA(24:1(15Z)/18:1(9Z)) + Water => DG(24:1(15Z)/18:1(9Z)/0:0) + Phosphate; catalyst: Phosphatidate phosphatase
5. DG(24:1(15Z)/18:1(9Z)/0:0) + Dihomo-γ-Linolenoyl-CoA => TG(24:1(15Z)/18:1(9Z)/20:3(8Z,11Z,14Z)) + Coenzyme A; catalyst: Diacylglycerol O-acyltransferase

Proteins:
Glycerol-3-phosphate dehydrogenase [NAD(+)], cytoplasmic (GPD1, Q5EA88)

Metabolites:
Coenzyme A; DG(24:1(15Z)/18:1(9Z)/0:0); Dihomo-γ-Linolenoyl-CoA; Dihydroxyacetone phosphate; Glycerol 3-phosphate; Hydrogen Ion; LysoPA(24:1(15Z)/0:0); NAD; NADH; Nervonoyl-CoA; Oleoyl-CoA; PA(24:1(15Z)/18:1(9Z)); Phosphate; TG(24:1(15Z)/18:1(9Z)/20:3(8Z,11Z,14Z)); Water

Description:
A triglyceride (TG, triacylglycerol, TAG, or triacylglyceride) is an ester derived from glycerol and three fatty acids. Triglycerides are the main constituents of body fat in humans and other animals, as well as vegetable fat. They are also present in the blood to enable the bidirectional transference of adipose fat and blood glucose from the liver, and are a major component of human skin oils. (Wikipedia) De novo biosynthesis of triglycerides is also known as the phosphatidic acid pathway, and it is mainly associated with the liver and adipose tissue. All membrane-localized enzymes are coloured dark green in the image. First, dihydroxyacetone phosphate (or glycerone phosphate) from glycolysis is used by the cytosolic enzyme glycerol-3-phosphate dehydrogenase [NAD(+)] to synthesize sn-glycerol 3-phosphate. Second, the mitochondrial outer membrane enzyme glycerol-3-phosphate acyltransferase esterifies an acyl-group to the sn-1 position of sn-glycerol 3-phosphate to form 1-acyl-sn-glycerol 3-phosphate (lysophosphatidic acid or LPA). The next three steps are localized to the endoplasmic reticulum membrane. The enzyme 1-acyl-sn-glycerol-3-phosphate acyltransferase converts LPA into phosphatidic acid (1,2-diacyl-sn-glycerol 3-phosphate) by esterifying an acyl-group to the sn-2 position of the glycerol backbone. Next, magnesium-dependent phosphatidate phosphatase catalyzes the conversion of phosphatidic acid into diacylglycerol. Last, the enzyme diacylglycerol O-acyltransferase synthesizes triacylglycerol from diacylglycerol and a fatty acyl-CoA.

References:
PMID 16305752, PMID 16276094, PMID 11860120, PMID 19393038, PMID 11827942, PMID 12077321

Pathway: De Novo Triacylglycerol Biosynthesis TG(24:1(15Z)/18:1(9Z)/20:3(8Z,11Z,14Z)) (SMP0161964)